Pathway: Carbon metabolism - Christiangramia salexigens
KEGG pathway grl01200
Organism: Christiangramia salexigens (Prokaryotes > Bacteria > Bacteroidota > Christiangramia)
Projected from a reference pathway through KEGG orthologs, so not all of it need apply to this organism.
Class: Pathway map

Glycolysis (Embden-Meyerhof pathway), glucose => pyruvate (module M00001, complete in this genome):
1. alpha-D-Glucose => alpha-D-Glucose 6-phosphate. Polyphosphate + alpha-D-Glucose <=> Polyphosphate + alpha-D-Glucose 6-phosphate (R02189, EC 2.7.1.63). Catalysed by polyphosphate glucokinase: LPB144_00060, LPB144_13325.
2. alpha-D-Glucose 6-phosphate <=> D-Fructose 6-phosphate (R13199, EC 5.3.1.9). Catalysed by glucose-6-phosphate isomerase: LPB144_11050.
3. D-Fructose 6-phosphate => D-Fructose 1,6-bisphosphate. ATP + D-Fructose 6-phosphate <=> ADP + D-Fructose 1,6-bisphosphate (R00756, EC 2.7.1.11). Catalysed by 6-phosphofructokinase 1: LPB144_01640, LPB144_03460.
4. D-Fructose 1,6-bisphosphate <=> Glycerone phosphate + D-Glyceraldehyde 3-phosphate (R01068, EC 4.1.2.13). Catalysed by fructose-bisphosphate aldolase, class II: LPB144_07315.
5. Glycerone phosphate <=> D-Glyceraldehyde 3-phosphate. D-Glyceraldehyde 3-phosphate <=> Glycerone phosphate (R01015, EC 5.3.1.1). Catalysed by triosephosphate isomerase (TIM): LPB144_07075.
6. D-Glyceraldehyde 3-phosphate <=> 3-Phospho-D-glyceroyl phosphate. D-Glyceraldehyde 3-phosphate + Orthophosphate + NAD+ <=> 3-Phospho-D-glyceroyl phosphate + NADH + H+ (R01061, EC 1.2.1.12). Catalysed by glyceraldehyde 3-phosphate dehydrogenase (phosphorylating): LPB144_00445, LPB144_01645, LPB144_13045.
7. 3-Phospho-D-glyceroyl phosphate <=> 3-Phospho-D-glycerate. ATP + 3-Phospho-D-glycerate <=> ADP + 3-Phospho-D-glyceroyl phosphate (R01512, EC 2.7.2.3). Catalysed by phosphoglycerate kinase: LPB144_10485.
8. 3-Phospho-D-glycerate <=> 2-Phospho-D-glycerate. 2-Phospho-D-glycerate <=> 3-Phospho-D-glycerate (R01518, EC 5.4.2.12). Catalysed by 2,3-bisphosphoglycerate-independent phosphoglycerate mutase: LPB144_07160.
9. 2-Phospho-D-glycerate <=> Phosphoenolpyruvate. 2-Phospho-D-glycerate <=> Phosphoenolpyruvate + H2O (R00658, EC 4.2.1.11). Catalysed by enolase 1/2/3: LPB144_12600.
10. Phosphoenolpyruvate => Pyruvate. ATP + Pyruvate <=> ADP + Phosphoenolpyruvate (R00200, EC 2.7.1.40). Catalysed by pyruvate kinase: LPB144_10075.

Citrate cycle (TCA cycle, Krebs cycle) (module M00009, complete in this genome):
1. Acetyl-CoA + Oxaloacetate <=> Citrate. Citrate + CoA <=> Acetyl-CoA + H2O + Oxaloacetate (R00351, EC 2.3.3.1). Catalysed by citrate synthase: LPB144_12610.
2. Citrate => Isocitrate. Citrate <=> cis-Aconitate + H2O (R01325, EC 4.2.1.3). Catalysed by aconitate hydratase A / 2-methylisocitrate dehydratase: LPB144_00235. Then: Isocitrate <=> cis-Aconitate + H2O (R01900, EC 4.2.1.3). Catalysed by aconitate hydratase A / 2-methylisocitrate dehydratase: LPB144_00235. Alternatively: Citrate <=> Isocitrate (R01324, EC 4.2.1.3). Catalysed by aconitate hydratase A / 2-methylisocitrate dehydratase: LPB144_00235.
3. Isocitrate => 2-Oxoglutarate. Isocitrate + NADP+ <=> Oxalosuccinate + NADPH + H+ (R01899, EC 1.1.1.42). Catalysed by isocitrate dehydrogenase: LPB144_00420. Then: Oxalosuccinate <=> 2-Oxoglutarate + CO2 (R00268, EC 1.1.1.42). Catalysed by isocitrate dehydrogenase: LPB144_00420. Alternatively: Isocitrate + NADP+ <=> 2-Oxoglutarate + CO2 + NADPH + H+ (R00267, EC 1.1.1.42). Catalysed by isocitrate dehydrogenase: LPB144_00420.
4. 2-Oxoglutarate + Enzyme N6-(lipoyl)lysine => [Dihydrolipoyllysine-residue succinyltransferase] S-succinyldihydrolipoyllysine. 2-Oxoglutarate + Thiamin diphosphate <=> 3-Carboxy-1-hydroxypropyl-ThPP + CO2 (R00621, EC 1.2.4.2). Catalysed by 2-oxoglutarate dehydrogenase E1 component: LPB144_11365. Then: 3-Carboxy-1-hydroxypropyl-ThPP + Enzyme N6-(lipoyl)lysine <=> [Dihydrolipoyllysine-residue succinyltransferase] S-succinyldihydrolipoyllysine + Thiamin diphosphate (R03316, EC 1.2.4.2). Catalysed by 2-oxoglutarate dehydrogenase E1 component: LPB144_11365. Alternatively: 2-Oxoglutarate + Enzyme N6-(lipoyl)lysine <=> [Dihydrolipoyllysine-residue succinyltransferase] S-succinyldihydrolipoyllysine + CO2 (R01700, EC 1.2.4.2). Catalysed by 2-oxoglutarate dehydrogenase E1 component: LPB144_11365.
5. [Dihydrolipoyllysine-residue succinyltransferase] S-succinyldihydrolipoyllysine => Succinyl-CoA + Enzyme N6-(dihydrolipoyl)lysine. Succinyl-CoA + Enzyme N6-(dihydrolipoyl)lysine <=> CoA + [Dihydrolipoyllysine-residue succinyltransferase] S-succinyldihydrolipoyllysine (R02570, EC 2.3.1.61). Catalysed by 2-oxoglutarate dehydrogenase E2 component (dihydrolipoamide succinyltransferase): LPB144_05830, LPB144_11370.
6. Enzyme N6-(dihydrolipoyl)lysine => Enzyme N6-(lipoyl)lysine. Enzyme N6-(dihydrolipoyl)lysine + NAD+ <=> Enzyme N6-(lipoyl)lysine + NADH + H+ (R07618, EC 1.8.1.4). Catalysed by dihydrolipoyl dehydrogenase: LPB144_01505, LPB144_02715.
7. Succinyl-CoA <=> Succinate. ATP + Succinate + CoA <=> ADP + Orthophosphate + Succinyl-CoA (R00405, EC 6.2.1.5). Catalysed by succinyl-CoA synthetase alpha subunit: LPB144_03175; succinyl-CoA synthetase beta subunit: LPB144_00950.
8. Succinate <=> Fumarate. Quinone + Succinate <=> Hydroquinone + Fumarate (R02164, EC 1.3.5.1). Catalysed by succinate dehydrogenase flavoprotein subunit: sdhA (LPB144_11120); succinate dehydrogenase iron-sulfur subunit: LPB144_11115; succinate dehydrogenase cytochrome b subunit: LPB144_11125.
9. Fumarate <=> (S)-Malate. (S)-Malate <=> Fumarate + H2O (R01082, EC 4.2.1.2). Catalysed by fumarate hydratase, class II: LPB144_03000.
10. (S)-Malate <=> Oxaloacetate. (S)-Malate + NAD+ <=> Oxaloacetate + NADH + H+ (R00342, EC 1.1.1.37). Catalysed by malate dehydrogenase: LPB144_12860.

Pentose phosphate pathway, non-oxidative phase, fructose-6P => ribose-5P (module M00007, complete in this genome):
1. D-Fructose 6-phosphate + D-Glyceraldehyde 3-phosphate <=> D-Erythrose 4-phosphate + D-Xylulose 5-phosphate (R01067, EC 2.2.1.1). Catalysed by transketolase: LPB144_00315, LPB144_00320.
2. D-Erythrose 4-phosphate + D-Fructose 6-phosphate <=> Sedoheptulose 7-phosphate + D-Glyceraldehyde 3-phosphate. Sedoheptulose 7-phosphate + D-Glyceraldehyde 3-phosphate <=> D-Erythrose 4-phosphate + D-Fructose 6-phosphate (R08575, EC 2.2.1.2). Catalysed by transaldolase: LPB144_05860.
3. Sedoheptulose 7-phosphate + D-Glyceraldehyde 3-phosphate <=> D-Ribose 5-phosphate + D-Xylulose 5-phosphate (R01641, EC 2.2.1.1). Catalysed by transketolase: LPB144_00315, LPB144_00320.
4. D-Xylulose 5-phosphate <=> D-Ribulose 5-phosphate. D-Ribulose 5-phosphate <=> D-Xylulose 5-phosphate (R01529, EC 5.1.3.1). Catalysed by ribulose-phosphate 3-epimerase: LPB144_07340.
5. D-Ribulose 5-phosphate <=> D-Ribose 5-phosphate. D-Ribose 5-phosphate <=> D-Ribulose 5-phosphate (R01056, EC 5.3.1.6). Catalysed by ribose 5-phosphate isomerase B: LPB144_10390.

Glycine cleavage system (module M00621, complete in this genome):
1. Glycine + Lipoylprotein <=> [Protein]-S8-aminomethyldihydrolipoyllysine + CO2 (R03425, EC 1.4.4.2). Catalysed by glycine cleavage system P protein (glycine dehydrogenase): LPB144_12270.
2. [Protein]-S8-aminomethyldihydrolipoyllysine + Tetrahydrofolate <=> Dihydrolipoylprotein + 5,10-Methylenetetrahydrofolate + Ammonia (R04125, EC 2.1.2.10). Catalysed by glycine cleavage system T protein (aminomethyltransferase): LPB144_04030.
3. Dihydrolipoylprotein => Lipoylprotein. Dihydrolipoylprotein + NAD+ <=> Lipoylprotein + NADH + H+ (R03815, EC 1.8.1.4). Catalysed by dihydrolipoyl dehydrogenase: LPB144_01505, LPB144_02715.
4. From the substrate of step 2: Glycine + Tetrahydrofolate => Ammonia + 5,10-Methylenetetrahydrofolate. Glycine + Tetrahydrofolate + NAD+ <=> 5,10-Methylenetetrahydrofolate + Ammonia + CO2 + NADH + H+ (R01221, EC 1.4.1.27). Catalysed by glycine cleavage system P protein (glycine dehydrogenase): LPB144_12270; dihydrolipoyl dehydrogenase: LPB144_01505, LPB144_02715; glycine cleavage system T protein (aminomethyltransferase): LPB144_04030; glycine cleavage system H protein: LPB144_08225.

Reductive pentose phosphate cycle (Calvin cycle) (module M00165, partly present):
1. CO2 + D-Ribulose 1,5-bisphosphate => 3-Phospho-D-glycerate. Reaction R00024. No gene is listed for this step.
2. 3-Phospho-D-glycerate <=> 3-Phospho-D-glyceroyl phosphate. Reaction R01512 (LPB144_10485), as in step 7 of module M00001.
3. 3-Phospho-D-glyceroyl phosphate <=> D-Glyceraldehyde 3-phosphate. Reaction R01061 (LPB144_00445, LPB144_01645, LPB144_13045), as in step 6 of module M00001.
4. D-Glyceraldehyde 3-phosphate <=> Glycerone phosphate. Reaction R01015 (LPB144_07075), as in step 5 of module M00001.
5. D-Glyceraldehyde 3-phosphate + Glycerone phosphate <=> D-Fructose 1,6-bisphosphate. Reaction R01068 (LPB144_07315), as in step 4 of module M00001.
6. D-Fructose 1,6-bisphosphate => D-Fructose 6-phosphate. D-Fructose 1,6-bisphosphate + H2O <=> D-Fructose 6-phosphate + Orthophosphate (R00762, EC 3.1.3.11). Catalysed by fructose-1,6-bisphosphatase I: LPB144_09480.
7. D-Fructose 6-phosphate + D-Glyceraldehyde 3-phosphate <=> D-Erythrose 4-phosphate + D-Xylulose 5-phosphate. Reaction R01067 (LPB144_00315, LPB144_00320), as in step 1 of module M00007.
8. D-Erythrose 4-phosphate + Glycerone phosphate => Sedoheptulose 1,7-bisphosphate. Sedoheptulose 1,7-bisphosphate <=> Glycerone phosphate + D-Erythrose 4-phosphate (R01829, EC 4.1.2.13). Catalysed by fructose-bisphosphate aldolase, class II: LPB144_07315.
9. From the product of step 7: D-Erythrose 4-phosphate + D-Fructose 6-phosphate <=> Sedoheptulose 7-phosphate + D-Glyceraldehyde 3-phosphate. Reaction R08575 (LPB144_05860), as in step 2 of module M00007.
10. From the product of step 8: Sedoheptulose 1,7-bisphosphate => Sedoheptulose 7-phosphate. Reaction R01845. No gene is listed for this step.
11. Sedoheptulose 7-phosphate + D-Glyceraldehyde 3-phosphate <=> D-Ribose 5-phosphate + D-Xylulose 5-phosphate. Reaction R01641 (LPB144_00315, LPB144_00320), as in step 3 of module M00007.
12. D-Ribose 5-phosphate <=> D-Ribulose 5-phosphate. Reaction R01056 (LPB144_10390), as in step 5 of module M00007.
13. From the product of step 11: D-Xylulose 5-phosphate <=> D-Ribulose 5-phosphate. Reaction R01529 (LPB144_07340), as in step 4 of module M00007.
14. D-Ribulose 5-phosphate => D-Ribulose 1,5-bisphosphate. Reaction R01523. No gene is listed for this step.

Propanoyl-CoA metabolism, propanoyl-CoA => succinyl-CoA (module M00741, partly present):
1. Propanoyl-CoA => (S)-Methylmalonyl-CoA. ATP + Propanoyl-CoA + HCO3- <=> ADP + Orthophosphate + (S)-Methylmalonyl-CoA (R01859, EC 6.4.1.3). Catalysed by propionyl-CoA carboxylase beta subunit: LPB144_04950.
2. (S)-Methylmalonyl-CoA => (R)-Methylmalonyl-CoA. (R)-Methylmalonyl-CoA <=> (S)-Methylmalonyl-CoA (R02765, EC 5.1.99.1). Catalysed by methylmalonyl-CoA/ethylmalonyl-CoA epimerase: LPB144_10300.
3. (R)-Methylmalonyl-CoA <=> Succinyl-CoA (R00833, EC 5.4.99.2). Catalysed by methylmalonyl-CoA mutase: LPB144_01220, LPB144_01225.

Serine biosynthesis, glycerate-3P => serine (module M00020, partly present):
1. 3-Phospho-D-glycerate => 3-Phosphonooxypyruvate. 3-Phospho-D-glycerate + NAD+ <=> 3-Phosphonooxypyruvate + NADH + H+ (R01513, EC 1.1.1.95). Catalysed by D-3-phosphoglycerate dehydrogenase / 2-oxoglutarate reductase: LPB144_00835, LPB144_04180, LPB144_09515.
2. 3-Phosphonooxypyruvate => O-Phospho-L-serine. O-Phospho-L-serine + 2-Oxoglutarate <=> 3-Phosphonooxypyruvate + L-Glutamate (R04173, EC 2.6.1.52). Catalysed by phosphoserine aminotransferase: LPB144_04175.
3. O-Phospho-L-serine => L-Serine. Reaction R00582. No gene is listed for this step.

C4-dicarboxylic acid cycle, phosphoenolpyruvate carboxykinase type (module M00170, partly present):
1. Phosphoenolpyruvate => Oxaloacetate. Orthophosphate + Oxaloacetate <=> H2O + Phosphoenolpyruvate + CO2 (R00345, EC 4.1.1.31). Catalysed by phosphoenolpyruvate carboxylase: LPB144_04085.
2. Oxaloacetate <=> L-Aspartate. Reaction R00355. No gene is listed for this step.
3. L-Aspartate <=> Oxaloacetate. Reaction R00355. No gene is listed for this step.
4. Oxaloacetate => Phosphoenolpyruvate. ATP + Oxaloacetate <=> ADP + Phosphoenolpyruvate + CO2 (R00341, EC 4.1.1.49). Catalysed by phosphoenolpyruvate carboxykinase (ATP): LPB144_08670.

Further reactions:
- Acetyl-CoA => Malonyl-CoA. ATP + Acetyl-CoA + HCO3- <=> ADP + Orthophosphate + Malonyl-CoA (R00742, EC 6.4.1.2). Catalysed by acetyl-CoA carboxylase, biotin carboxylase subunit: LPB144_10255; acetyl-CoA carboxylase carboxyl transferase subunit alpha: LPB144_00335; acetyl-CoA carboxylase carboxyl transferase subunit beta: LPB144_07320; acetyl-CoA carboxylase biotin carboxyl carrier protein: LPB144_10260.
- Crotonoyl-CoA <=> (S)-3-Hydroxybutanoyl-CoA. (S)-3-Hydroxybutanoyl-CoA <=> Crotonoyl-CoA + H2O (R03026, EC 4.2.1.150). Catalysed by short-chain-enoyl-CoA hydratase: LPB144_10835.
- (S)-3-Hydroxybutanoyl-CoA <=> Acetoacetyl-CoA. (S)-3-Hydroxybutanoyl-CoA + NAD+ <=> Acetoacetyl-CoA + NADH + H+ (R01975, EC 1.1.1.35). Catalysed by 3-hydroxyacyl-CoA dehydrogenase: LPB144_04630.
- Acetoacetyl-CoA <=> Acetyl-CoA. 2 Acetyl-CoA <=> CoA + Acetoacetyl-CoA (R00238, EC 2.3.1.9). Catalysed by acetyl-CoA C-acetyltransferase: LPB144_03990.
- (2S)-Ethylmalonyl-CoA <=> (2R)-Ethylmalonyl-CoA (R09979, EC 5.1.99.1). Catalysed by methylmalonyl-CoA/ethylmalonyl-CoA epimerase: LPB144_10300.
- Glycine => L-Serine. 5,10-Methylenetetrahydrofolate + Glycine + H2O <=> Tetrahydrofolate + L-Serine (R00945, EC 2.1.2.1). Catalysed by glycine hydroxymethyltransferase: glyA (LPB144_05885).
- D-Glucono-1,5-lactone 6-phosphate => 6-Phospho-D-gluconate. D-Glucono-1,5-lactone 6-phosphate + H2O <=> 6-Phospho-D-gluconate (R02035, EC 3.1.1.31). Catalysed by 6-phosphogluconolactonase: LPB144_03270.
- Acetate => Acetyl-CoA. ATP + Acetate + CoA <=> AMP + Diphosphate + Acetyl-CoA (R00235, EC 6.2.1.1). Catalysed by acetyl-CoA synthetase: LPB144_02535.
- 10-Formyltetrahydrofolate => 5,10-Methenyltetrahydrofolate. 5,10-Methenyltetrahydrofolate + H2O <=> 10-Formyltetrahydrofolate + H+ (R01655, EC 3.5.4.9). Catalysed by methylenetetrahydrofolate dehydrogenase (NADP+) / methenyltetrahydrofolate cyclohydrolase: LPB144_12665.
- 5,10-Methenyltetrahydrofolate => 5,10-Methylenetetrahydrofolate. 5,10-Methylenetetrahydrofolate + NADP+ <=> 5,10-Methenyltetrahydrofolate + NADPH (R01220, EC 1.5.1.5). Catalysed by methylenetetrahydrofolate dehydrogenase (NADP+) / methenyltetrahydrofolate cyclohydrolase: LPB144_12665.
- 5,10-Methylenetetrahydrofolate => 5-Methyltetrahydrofolate. 5-Methyltetrahydrofolate + NAD+ <=> 5,10-Methylenetetrahydrofolate + NADH + H+ (R07168, EC 1.5.1.54). Catalysed by methylenetetrahydrofolate reductase (NADH): LPB144_07570.
- (S)-Malate <=> Pyruvate + CO2. (S)-Malate + NADP+ <=> Pyruvate + CO2 + NADPH + H+ (R00216, EC 1.1.1.40). Catalysed by malate dehydrogenase (oxaloacetate-decarboxylating)(NADP+): LPB144_08240.
- L-Serine => O-Acetyl-L-serine. L-Serine + Acetyl-CoA <=> O-Acetyl-L-serine + CoA (R00586, EC 2.3.1.30). Catalysed by serine O-acetyltransferase: LPB144_03890.
- D-Ribose 5-phosphate <=> 5-Phospho-alpha-D-ribose 1-diphosphate. ATP + D-Ribose 5-phosphate <=> AMP + 5-Phospho-alpha-D-ribose 1-diphosphate (R01049, EC 2.7.6.1). Catalysed by ribose-phosphate pyrophosphokinase: LPB144_09570.
- (Z)-But-2-ene-1,2,3-tricarboxylate <=> (2S,3R)-3-Hydroxybutane-1,2,3-tricarboxylate. (2S,3R)-3-Hydroxybutane-1,2,3-tricarboxylate <=> (Z)-But-2-ene-1,2,3-tricarboxylate + H2O (R04425, EC 4.2.1.99). Catalysed by aconitate hydratase A / 2-methylisocitrate dehydratase: LPB144_00235.
- Pyruvate => Acetyl-CoA. Pyruvate + CoA + NAD+ <=> Acetyl-CoA + CO2 + NADH + H+ (R00209, EC 1.2.1.104). Catalysed by pyruvate dehydrogenase E1 component subunit alpha: LPB144_12205; pyruvate dehydrogenase E1 component subunit beta: LPB144_07740; dihydrolipoyl dehydrogenase: LPB144_01505, LPB144_02715; pyruvate dehydrogenase E2 component (dihydrolipoyllysine-residue acetyltransferase): LPB144_12210.
- (S)-3-Hydroxybutanoyl-CoA <=> Acetoacetyl-CoA. (S)-3-Hydroxybutanoyl-CoA + NADP+ <=> Acetoacetyl-CoA + NADPH + H+ (R01976, EC 1.1.1.157). Catalysed by 3-hydroxybutyryl-CoA dehydrogenase: LPB144_00655.
- D-Glyceraldehyde 3-phosphate => 3-Phospho-D-glycerate. D-Glyceraldehyde 3-phosphate + NADP+ + H2O <=> 3-Phospho-D-glycerate + NADPH + H+ (R01058, EC 1.2.1.9). Catalysed by glyceraldehyde-3-phosphate dehydrogenase (NADP+): LPB144_00840.
- 2-Oxoglutarate => Succinyl-CoA. 2-Oxoglutarate + CoA + NAD+ <=> Succinyl-CoA + CO2 + NADH + H+ (R08549, EC 1.2.1.105). Catalysed by 2-oxoglutarate dehydrogenase E1 component: LPB144_11365; dihydrolipoyl dehydrogenase: LPB144_01505, LPB144_02715; 2-oxoglutarate dehydrogenase E2 component (dihydrolipoamide succinyltransferase): LPB144_05830, LPB144_11370.
- alpha-D-Glucose 6-phosphate <=> beta-D-Fructose 6-phosphate (R02740, EC 5.3.1.9). Catalysed by glucose-6-phosphate isomerase: LPB144_11050.
- L-Serine => Ammonia + Pyruvate. L-Serine <=> Pyruvate + Ammonia (R00220, EC 4.3.1.17, 4.3.1.19). Catalysed by L-serine dehydratase: LPB144_01830; threonine dehydratase: LPB144_01730.

Modules complete in this genome:
- Citrate cycle, first carbon oxidation, oxaloacetate => 2-oxoglutarate (M00010)
- Citrate cycle, second carbon oxidation, 2-oxoglutarate => oxaloacetate (M00011)
- Glycolysis, core module involving three-carbon compounds (M00002)
- PRPP biosynthesis, ribose-5P => PRPP (M00005)
- Glycolysis (Embden-Meyerhof pathway), glucose => pyruvate (M00001)
- Pentose phosphate pathway, non-oxidative phase, fructose-6P => ribose-5P (M00007)
- Citrate cycle (TCA cycle, Krebs cycle) (M00009)
- Glycine cleavage system (M00621)
- CAM (Crassulacean acid metabolism), dark (M00168)
- Pyruvate oxidation, pyruvate => acetyl-CoA (M00307)
